A KEGG organism pathway
Organism: Methanosarcina mazei Tuc01 (Prokaryotes > Archaea > Methanobacteriota > Methanosarcina)
Genes are placed on KEGG's reference pathway by orthology. The organism may not use every step.
Only part of this genome's gene assignments is listed here.

[Reaction sequence 1]
1) GTP => (8S)-3',8-Cyclo-7,8-dihydroguanosine 5'-triphosphate. GTP + S-Adenosyl-L-methionine + Reduced acceptor <=> (8S)-3',8-Cyclo-7,8-dihydroguanosine 5'-triphosphate + 5'-Deoxyadenosine + L-Methionine + Acceptor (R09394, EC 4.1.99.22). Catalysed by GTP 3',8-cyclase: MmTuc01_1451.
2) (8S)-3',8-Cyclo-7,8-dihydroguanosine 5'-triphosphate => Precursor Z. (8S)-3',8-Cyclo-7,8-dihydroguanosine 5'-triphosphate + H2O <=> Precursor Z + Diphosphate (R11372, EC 4.6.1.17). Catalysed by cyclic pyranopterin monophosphate synthase: MmTuc01_2256.
3) Precursor Z => Molybdopterin. Precursor Z + 2 Thiocarboxy-[sulfur-carrier protein] <=> Molybdopterin + 2 Sulfur-carrier protein (R09395, EC 2.8.1.12). Catalysed by molybdopterin synthase catalytic subunit: MmTuc01_2844.
4) Molybdopterin => Adenylated molybdopterin. ATP + Molybdopterin <=> Diphosphate + Adenylated molybdopterin (R09726, EC 2.7.7.75). Catalysed by molybdopterin adenylyltransferase: MmTuc01_1528.
5) Adenylated molybdopterin => Molybdoenzyme molybdenum cofactor. Adenylated molybdopterin + Molybdate <=> Molybdoenzyme molybdenum cofactor + AMP + H2O (R09735, EC 2.10.1.1). Catalysed by molybdopterin molybdotransferase: MmTuc01_0852, MmTuc01_1073.

[Further reactions]
  7,8-Dihydroneopterin => 6-(Hydroxymethyl)-7,8-dihydropterin. 7,8-Dihydroneopterin <=> Glycolaldehyde + 6-(Hydroxymethyl)-7,8-dihydropterin (R03504, EC 4.1.2.25). Catalysed by dihydroneopterin aldolase: MmTuc01_1462.
  6-(Hydroxymethyl)-7,8-dihydropterin => 6-Hydroxymethyl-7,8-dihydropterin diphosphate. ATP + 6-(Hydroxymethyl)-7,8-dihydropterin <=> AMP + 6-Hydroxymethyl-7,8-dihydropterin diphosphate (R03503, EC 2.7.6.3). Catalysed by 2-amino-4-hydroxy-6-hydroxymethyldihydropteridine diphosphokinase: MmTuc01_3060.
  7,8-Dihydroneopterin 3'-triphosphate => 6-Carboxy-5,6,7,8-tetrahydropterin. 7,8-Dihydroneopterin 3'-triphosphate + H2O <=> 6-Carboxy-5,6,7,8-tetrahydropterin + Acetaldehyde + Triphosphate (R09959, EC 4.1.2.50). Catalysed by 6-pyruvoyltetrahydropterin/6-carboxytetrahydropterin synthase: MmTuc01_0778.
  6-Carboxy-5,6,7,8-tetrahydropterin => 7-Carboxy-7-carbaguanine. 6-Carboxy-5,6,7,8-tetrahydropterin <=> 7-Carboxy-7-carbaguanine + Ammonia (R10002, EC 4.3.99.3). Catalysed by 7-carboxy-7-deazaguanine synthase: MmTuc01_0777.
  7-Carboxy-7-carbaguanine => 7-Cyano-7-carbaguanine. 2 ATP + Ammonia + 7-Carboxy-7-carbaguanine <=> 2 AMP + 2 Diphosphate + 7-Cyano-7-carbaguanine (R09978, EC 6.3.4.20). Catalysed by 7-cyano-7-deazaguanine synthase: MmTuc01_0775.
  7,8-Dihydroneopterin 3'-triphosphate => 6-Pyruvoyltetrahydropterin. 7,8-Dihydroneopterin 3'-triphosphate <=> 6-Pyruvoyltetrahydropterin + Triphosphate (R04286, EC 4.2.3.12). Catalysed by 6-pyruvoyltetrahydropterin/6-carboxytetrahydropterin synthase: MmTuc01_0778.
  GTP => 7,8-Dihydroneopterin 2',3'-cyclic phosphate. GTP + H2O <=> 7,8-Dihydroneopterin 2',3'-cyclic phosphate + Formate + Diphosphate (R10348, EC 3.5.4.39). Catalysed by GTP cyclohydrolase IV: MmTuc01_1262.
  4-(beta-D-Ribofuranosyl)aniline 5'-phosphate + 6-Hydroxymethyl-7,8-dihydropterin diphosphate => N-[(7,8-Dihydropterin-6-yl)methyl]-4-(beta-D-ribofuranosyl)aniline 5'-phosphate. 6-Hydroxymethyl-7,8-dihydropterin diphosphate + 4-(beta-D-Ribofuranosyl)aniline 5'-phosphate <=> N-[(7,8-Dihydropterin-6-yl)methyl]-4-(beta-D-ribofuranosyl)aniline 5'-phosphate + Diphosphate (R10339, EC 2.5.1.105). Catalysed by 7,8-dihydropterin-6-yl-methyl-4-(beta-D-ribofuranosyl)aminobenzene 5'-phosphate synthase: MmTuc01_1124, MmTuc01_2875.
  Molybdoenzyme molybdenum cofactor => Guanylyl molybdenum cofactor. Molybdoenzyme molybdenum cofactor + GTP <=> Guanylyl molybdenum cofactor + Diphosphate (R11581, EC 2.7.7.77). Catalysed by molybdenum cofactor guanylyltransferase: MmTuc01_2845.
  5,6,7,8-Tetrahydromethanopterin => Tetrahydrosarcinapterin. ATP + 5,6,7,8-Tetrahydromethanopterin + L-Glutamate <=> ADP + Orthophosphate + Tetrahydrosarcinapterin (R09594, EC 6.3.2.33). Catalysed by tetrahydromethanopterin:alpha-L-glutamate ligase: MmTuc01_0117.
  7,8-Dihydromethanopterin => 5,6,7,8-Tetrahydromethanopterin. 5,6,7,8-Tetrahydromethanopterin + Acceptor <=> 7,8-Dihydromethanopterin + Reduced acceptor (R10802, EC 1.5.99.15). Catalysed by dihydromethanopterin reductase (acceptor): MmTuc01_1929.
  5-Phospho-alpha-D-ribose 1-diphosphate + 4-Hydroxybenzoate => 4-(beta-D-Ribofuranosyl)phenol 5'-phosphate. 5-Phospho-alpha-D-ribose 1-diphosphate + 4-Hydroxybenzoate <=> 4-(beta-D-Ribofuranosyl)phenol 5'-phosphate + CO2 + Diphosphate (R11102, EC 2.4.2.54). Catalysed by beta-ribofuranosylaminobenzene 5'-phosphate synthase: MmTuc01_0925, MmTuc01_1660.

Name of this pathway: Folate biosynthesis - Methanosarcina mazei Tuc01
KEGG pathway mmaz00790
Class: Metabolism > Metabolism of cofactors and vitamins

[Modules complete in this genome]
  Molybdenum cofactor biosynthesis, GTP => molybdenum cofactor (M00880)
